# Citrate cycle (TCA cycle) - Yersinia enterocolitica (type O:5) YE53/03
KEGG pathway yee00020
Organism: Yersinia enterocolitica (type O:5) YE53/03 (Prokaryotes > Bacteria > Enterobacteria > Yersinia)
Projected from a reference pathway through KEGG orthologs, so not all of it need apply to this organism.
Class: Metabolism > Carbohydrate metabolism

The citrate cycle (TCA cycle, Krebs cycle) is an important aerobic pathway for the final steps of the oxidation of carbohydrates and fatty acids. The cycle starts with acetyl-CoA, the activated form of acetate, derived from glycolysis and pyruvate oxidation for carbohydrates and from beta oxidation of fatty acids. The two-carbon acetyl group in acetyl-CoA is transferred to the four-carbon compound of oxaloacetate to form the six-carbon compound of citrate. In a series of reactions two carbons in citrate are oxidized to CO2 and the reaction pathway supplies NADH for use in the oxidative phosphorylation and other metabolic processes. The pathway also supplies important precursor metabolites including 2-oxoglutarate. At the end of the cycle the remaining four-carbon part is transformed back to oxaloacetate. According to the genome sequence data, many organisms seem to lack genes for the full cycle, but contain genes for specific segments.

Citrate cycle (TCA cycle, Krebs cycle) (module M00009, complete in this genome):
(1) Acetyl-CoA + Oxaloacetate <=> Citrate. Citrate + CoA <=> Acetyl-CoA + H2O + Oxaloacetate (R00351, EC 2.3.3.1). Catalysed by citrate synthase: gltA (YE5303_33751).
(2) Citrate <=> Isocitrate. Citrate <=> cis-Aconitate + H2O (R01325, EC 4.2.1.3). Catalysed by aconitate hydratase: acnA (YE5303_18151); aconitate hydratase 2 / 2-methylisocitrate dehydratase: acnB (YE5303_26401). Then: Isocitrate <=> cis-Aconitate + H2O (R01900, EC 4.2.1.3). Catalysed by aconitate hydratase: acnA; aconitate hydratase 2 / 2-methylisocitrate dehydratase: acnB. Alternatively: Citrate <=> Isocitrate (R01324, EC 4.2.1.3). Catalysed by aconitate hydratase: acnA; aconitate hydratase 2 / 2-methylisocitrate dehydratase: acnB.
(3) Isocitrate => 2-Oxoglutarate. Isocitrate + NADP+ <=> Oxalosuccinate + NADPH + H+ (R01899, EC 1.1.1.42). Catalysed by isocitrate dehydrogenase: icdA (YE5303_15091). Then: Oxalosuccinate <=> 2-Oxoglutarate + CO2 (R00268, EC 1.1.1.42). Catalysed by isocitrate dehydrogenase: icdA. Alternatively: Isocitrate + NADP+ <=> 2-Oxoglutarate + CO2 + NADPH + H+ (R00267, EC 1.1.1.42). Catalysed by isocitrate dehydrogenase: icdA.
(4) 2-Oxoglutarate + Enzyme N6-(lipoyl)lysine => [Dihydrolipoyllysine-residue succinyltransferase] S-succinyldihydrolipoyllysine. 2-Oxoglutarate + Thiamin diphosphate <=> 3-Carboxy-1-hydroxypropyl-ThPP + CO2 (R00621, EC 1.2.4.2). Catalysed by 2-oxoglutarate dehydrogenase E1 component: sucA (YE5303_33701). Then: 3-Carboxy-1-hydroxypropyl-ThPP + Enzyme N6-(lipoyl)lysine <=> [Dihydrolipoyllysine-residue succinyltransferase] S-succinyldihydrolipoyllysine + Thiamin diphosphate (R03316, EC 1.2.4.2). Catalysed by 2-oxoglutarate dehydrogenase E1 component: sucA. Alternatively: 2-Oxoglutarate + Enzyme N6-(lipoyl)lysine <=> [Dihydrolipoyllysine-residue succinyltransferase] S-succinyldihydrolipoyllysine + CO2 (R01700, EC 1.2.4.2). Catalysed by 2-oxoglutarate dehydrogenase E1 component: sucA.
(5) [Dihydrolipoyllysine-residue succinyltransferase] S-succinyldihydrolipoyllysine <=> Succinyl-CoA + Enzyme N6-(dihydrolipoyl)lysine. Succinyl-CoA + Enzyme N6-(dihydrolipoyl)lysine <=> CoA + [Dihydrolipoyllysine-residue succinyltransferase] S-succinyldihydrolipoyllysine (R02570, EC 2.3.1.61). Catalysed by 2-oxoglutarate dehydrogenase E2 component (dihydrolipoamide succinyltransferase): sucB (YE5303_33691).
(6) Enzyme N6-(dihydrolipoyl)lysine <=> Enzyme N6-(lipoyl)lysine. Enzyme N6-(dihydrolipoyl)lysine + NAD+ <=> Enzyme N6-(lipoyl)lysine + NADH + H+ (R07618, EC 1.8.1.4). Catalysed by dihydrolipoyl dehydrogenase: lpdA (YE5303_26431), YE5303_42201.
(7) Succinyl-CoA <=> Succinate. ATP + Succinate + CoA <=> ADP + Orthophosphate + Succinyl-CoA (R00405, EC 6.2.1.5). Catalysed by succinyl-CoA synthetase alpha subunit: sucD (YE5303_33671); succinyl-CoA synthetase beta subunit: b0728 (YE5303_33681).
(8) Succinate <=> Fumarate. Quinone + Succinate <=> Hydroquinone + Fumarate (R02164, EC 1.3.5.1). Catalysed by succinate dehydrogenase flavoprotein subunit: sdhA (YE5303_33721); succinate dehydrogenase iron-sulfur subunit: sdhB (YE5303_33711); succinate dehydrogenase cytochrome b subunit: cybA (YE5303_33741); succinate dehydrogenase membrane anchor subunit: sdhD (YE5303_33731); succinate dehydrogenase flavoprotein subunit: b4154 (YE5303_29691); succinate dehydrogenase iron-sulfur subunit: b4153 (YE5303_29701); succinate dehydrogenase subunit C: b4152 (YE5303_29711); succinate dehydrogenase subunit D: b4151 (YE5303_29721).
(9) Fumarate <=> (S)-Malate. (S)-Malate <=> Fumarate + H2O (R01082, EC 4.2.1.2). Catalysed by fumarate hydratase, class I: fumA (YE5303_25101), fumB (YE5303_38701); fumarate hydratase, class II: fumC (YE5303_18651).
(10) (S)-Malate <=> Oxaloacetate. (S)-Malate + NAD+ <=> Oxaloacetate + NADH + H+ (R00342, EC 1.1.1.37). Catalysed by malate dehydrogenase: mdh (YE5303_29211).

Pyruvate oxidation, pyruvate => acetyl-CoA (module M00307, complete in this genome):
(1) Pyruvate + Thiamin diphosphate => 2-(alpha-Hydroxyethyl)thiamine diphosphate. Pyruvate + Thiamin diphosphate <=> 2-(alpha-Hydroxyethyl)thiamine diphosphate + CO2 (R00014, EC 1.2.4.1). Catalysed by pyruvate dehydrogenase E1 component: aceE (YE5303_26451).
(2) 2-(alpha-Hydroxyethyl)thiamine diphosphate + Enzyme N6-(lipoyl)lysine <=> [Dihydrolipoyllysine-residue acetyltransferase] S-acetyldihydrolipoyllysine + Thiamin diphosphate (R03270, EC 1.2.4.1). Catalysed by pyruvate dehydrogenase E1 component: aceE.
(3) [Dihydrolipoyllysine-residue acetyltransferase] S-acetyldihydrolipoyllysine <=> Acetyl-CoA + Enzyme N6-(dihydrolipoyl)lysine. Acetyl-CoA + Enzyme N6-(dihydrolipoyl)lysine <=> CoA + [Dihydrolipoyllysine-residue acetyltransferase] S-acetyldihydrolipoyllysine (R02569, EC 2.3.1.12). Catalysed by pyruvate dehydrogenase E2 component (dihydrolipoyllysine-residue acetyltransferase): aceF (YE5303_26441).
Alternative to steps 1-3: Pyruvate => Acetyl-CoA. Pyruvate + CoA + NAD+ <=> Acetyl-CoA + CO2 + NADH + H+ (R00209, EC 1.2.1.104). Catalysed by pyruvate dehydrogenase E1 component: aceE; dihydrolipoyl dehydrogenase: lpdA, YE5303_42201; pyruvate dehydrogenase E2 component (dihydrolipoyllysine-residue acetyltransferase): aceF. Alternatively: 2 Reduced ferredoxin + Acetyl-CoA + CO2 + 2 H+ <=> 2 Oxidized ferredoxin + Pyruvate + CoA (R01196, EC 1.2.7.1). Catalysed by pyruvate-ferredoxin/flavodoxin oxidoreductase: nifJ (YE5303_19471). Alternatively: Pyruvate + CoA + Oxidized flavodoxin <=> Acetyl-CoA + CO2 + Reduced flavodoxin (R10866, EC 1.2.8.1). Catalysed by pyruvate-ferredoxin/flavodoxin oxidoreductase: nifJ.
(4) Enzyme N6-(dihydrolipoyl)lysine <=> Enzyme N6-(lipoyl)lysine. Reaction R07618 (lpdA, YE5303_42201), as in step 6 of module M00009.

Further reactions:
Oxaloacetate => Phosphoenolpyruvate. ATP + Oxaloacetate <=> ADP + Phosphoenolpyruvate + CO2 (R00341, EC 4.1.1.49). Catalysed by phosphoenolpyruvate carboxykinase (ATP): pckA (YE5303_38201).

Compounds on the reference map, across all species:
Pyruvate; Acetyl-CoA; 2-Oxoglutarate; Oxaloacetate; Succinate; Thiamin diphosphate; Phosphoenolpyruvate; Succinyl-CoA; Fumarate; (S)-Malate; Citrate; Isocitrate; cis-Aconitate; 2-(alpha-Hydroxyethyl)thiamine diphosphate; Oxalosuccinate; 3-Carboxy-1-hydroxypropyl-ThPP; Enzyme N6-(lipoyl)lysine; Enzyme N6-(dihydrolipoyl)lysine; [Dihydrolipoyllysine-residue succinyltransferase] S-succinyldihydrolipoyllysine; [Dihydrolipoyllysine-residue acetyltransferase] S-acetyldihydrolipoyllysine

Modules complete in this genome:
Citrate cycle, first carbon oxidation, oxaloacetate => 2-oxoglutarate (M00010)
Citrate cycle, second carbon oxidation, 2-oxoglutarate => oxaloacetate (M00011)
Gluconeogenesis, oxaloacetate => fructose-6P (M00003)
Citrate cycle (TCA cycle, Krebs cycle) (M00009)
Pyruvate oxidation, pyruvate => acetyl-CoA (M00307)

Related pathways:
Glycolysis / Gluconeogenesis; Ascorbate and aldarate metabolism; Fatty acid biosynthesis; Fatty acid degradation; Oxidative phosphorylation; Arginine biosynthesis; Alanine, aspartate and glutamate metabolism; Valine, leucine and isoleucine degradation; Tyrosine metabolism; D-Amino acid metabolism; Glyoxylate and dicarboxylate metabolism
